One subsystem of 1238993.3 (emmamglass/PATHGENN), a genome-scale metabolic model of Mycoplasmoides pneumoniae M129-B7: 4 reactions and 5 genes.
The model file names no subsystems; reactions are grouped by the subsystem or pathway that their identifiers have in BiGG, VMH, KEGG or MetaCyc, so a group may be only a fragment of its pathway.
Identifiers like tap:GZ22_01095 are KEGG genes, often of other species, which seem to stand in for this genome's matching genes.

- 5-Amino-6--5-phosphoribitylaminouracil + H2O → 4--1-D-Ribitylamino-5-aminouracil + Phosphate in the cytosol. 5-amino-6-(5-phosphoribitylamino)uracil phosphatase (EC 3.1.3.-, 3.1.3.104), encoded by tap:GZ22_01095 or clt:CM240_0372 or mgly:NCTC10194_00455 or sje:AAV35_001515.
- Riboflavin + ATP ⇌ FMN + ADP in the cytosol. ATP:riboflavin 5'-phosphotransferase (EC 2.7.1.26), encoded by mpn:MPN158.
- ATP + FMN → PPi + FAD in the cytosol. ATP:FMN adenylyltransferase (EC 2.7.7.2), encoded by mpn:MPN158.
- H2O + H+ + Riboflavin → Ribitol + Lumichrome in the cytosol. Riboflavin hydrolase (EC 3.5.99.1), no gene assigned.

Subsystem: Riboflavin metabolism